Lactobacillus acetotolerans strain UBA4886 (Tjmoutinho/Lactobacillus): Reactions with no subsystem (part 2 of 2)
Organism: Lactobacillus acetotolerans
224 reactions and 162 genes.

108. 8-methyl-decanoyl-ACP:malonyl-[acyl-carrier-protein] C-acyltransferase (decarboxylating) (rxn05371_c), EC 2.3.1.0
   Malonyl-acyl-carrierprotein- + 8-methyl-decanoyl-ACP => CO2 + ACP + 10-methyl-3-oxo-dodecanoyl-ACP  (cytosol)
   Genes: 1600_._16_._peg_._1223 and 1600_._16_._peg_._1227

109. 10-methyl-3-oxo-dodecanoyl-ACP:NADP+ oxidoreductase (rxn05372_c), EC 1.1.1.0
   NADPH + H+ + 10-methyl-3-oxo-dodecanoyl-ACP => NADP + 10-methyl-3-hydroxy-dodecanoyl-ACP  (cytosol)

110. 10-methyl-3-hydroxy-dodecanoyl-ACP hydro-lyase (rxn05373_c), EC 4.2.1.0
   10-methyl-3-hydroxy-dodecanoyl-ACP => H2O + 10-methyl-trans-dodec-2-enoyl-ACP  (cytosol)

111. 10-methyl-trans-dodec-2-enoyl-ACP:NAD+ oxidoreductase (A-specific) (rxn05436_c), EC 1.3.1.0
   NADH + H+ + 10-methyl-trans-dodec-2-enoyl-ACP => NAD + 10-methyl-dodecanoyl-ACP  (cytosol)
   Genes: 1600_._16_._peg_._517

112. 10-methyl-dodecanoyl-ACP:malonyl-[acyl-carrier-protein] C-acyltransferase (decarboxylating) (rxn05375_c), EC 2.3.1.0
   Malonyl-acyl-carrierprotein- + 10-methyl-dodecanoyl-ACP => CO2 + ACP + 12-methyl-3-oxo-tetra-decanoyl-ACP  (cytosol)
   Genes: 1600_._16_._peg_._1223 and 1600_._16_._peg_._1227

113. 12-methyl-3-oxo-tetra-decanoyl-ACP:NADP+ oxidoreductase (rxn05376_c), EC 1.1.1.0
   NADPH + H+ + 12-methyl-3-oxo-tetra-decanoyl-ACP => NADP + 12-methyl-3-hydroxy-tetra-decanoyl-ACP  (cytosol)

114. 12-methyl-3-hydroxy-tetra-decanoyl-ACP hydro-lyase (rxn05377_c), EC 4.2.1.0
   12-methyl-3-hydroxy-tetra-decanoyl-ACP => H2O + 12-methyl-trans-tetra-dec-2-enoyl-ACP  (cytosol)

115. 12-methyl-trans-tetra-dec-2-enoyl-ACP:NAD+ oxidoreductase (A-specific) (rxn05437_c), EC 1.3.1.0
   NADH + H+ + 12-methyl-trans-tetra-dec-2-enoyl-ACP => NAD + 12-methyl-tetra-decanoyl-ACP  (cytosol)
   Genes: 1600_._16_._peg_._517

116. 12-methyl-tetra-decanoyl-ACP:malonyl-[acyl-carrier-protein] C-acyltransferase (decarboxylating) (rxn05379_c), EC 2.3.1.0
   Malonyl-acyl-carrierprotein- + 12-methyl-tetra-decanoyl-ACP => CO2 + ACP + 14-methyl-3-oxo-hexa-decanoyl-ACP  (cytosol)
   Genes: 1600_._16_._peg_._1223 and 1600_._16_._peg_._1227

117. 14-methyl-3-oxo-hexa-decanoyl-ACP:NADP+ oxidoreductase (rxn05380_c), EC 1.1.1.0
   NADPH + H+ + 14-methyl-3-oxo-hexa-decanoyl-ACP => NADP + 14-methyl-3-hydroxy-hexa-decanoyl-ACP  (cytosol)

118. 14-methyl-3-hydroxy-hexa-decanoyl-ACP hydro-lyase (rxn05381_c), EC 4.2.1.0
   14-methyl-3-hydroxy-hexa-decanoyl-ACP => H2O + 14-methyl-trans-hexa-dec-2-enoyl-ACP  (cytosol)

119. 14-methyl-trans-hexa-dec-2-enoyl-ACP:NAD+ oxidoreductase (A-specific) (rxn05438_c), EC 1.3.1.0
   NADH + H+ + 14-methyl-trans-hexa-dec-2-enoyl-ACP => NAD + 14-methyl-hexa-decanoyl-ACP  (cytosol)
   Genes: 1600_._16_._peg_._517

120. DNA replication (rxn13783_c)
   => DNA replication  (cytosol)
   Genes: (1600_._16_._peg_._1203 or 1600_._16_._peg_._236) and (1600_._16_._peg_._162 or 1600_._16_._peg_._945) and (1600_._16_._peg_._409 or 1600_._16_._peg_._410) and 1600_._16_._peg_._10 and 1600_._16_._peg_._1324 and 1600_._16_._peg_._155 and 1600_._16_._peg_._156 and 1600_._16_._peg_._224 and 1600_._16_._peg_._403 and 1600_._16_._peg_._654 and 1600_._16_._peg_._717 and 1600_._16_._peg_._718 and 1600_._16_._peg_._729 and 1600_._16_._peg_._865 and 1600_._16_._peg_._970 and 1600_._16_._peg_._971 and 1600_._16_._peg_._974 and 1600_._16_._peg_._975 and 1600_._16_._peg_._977

121. ATP:guanidinoethyyl-methyl-phosphate phosphotransferase (rxn03046_c), EC 2.7.3.7
   ATP + Guanidinoethyl methyl phosphate <=> ADP + H+ + N'-Phosphoguanidinoethyl methyl phosphate  (cytosol)
   Genes: 1600_._16_._peg_._981

122. 10-Formyltetrahydrofolate:L-glutamate ligase (ADP-forming) (rxn01210_c), EC 6.3.2.12, 6.3.2.17
   ATP + L-Glutamate + 10-Formyltetrahydrofolate => ADP + Phosphate + H+ + 10-Formyl-THF-L-glutamate  (cytosol)
   Genes: 1600_._16_._peg_._99 and 1600_._16_._peg_._99

123. ATP:D-ribose-5-phosphate 1-phosphotransferase (rxn00771_c), EC 2.7.1.18
   ATP + H+ + ribose-5-phosphate <=> ADP + Ribose 1,5-bisphosphate  (cytosol)
   Genes: 1600_._16_._peg_._610

124. isohexadecanoyl-phosphatidate cytidylyltransferase (rxn10225_c), EC 2.7.7.41
   CTP + 1,2-diisohexadecanoyl-sn-glycerol 3-phosphate <=> PPi + H+ + CDP-1,2-diisohexadecanoylglycerol  (cytosol)
   Genes: 1600_._16_._peg_._426

125. rxn03463 (rxn03463_c), EC 2.4.99.8
   CMP-N-acetylneuraminate + GT1a <=> CMP + H+ + GQ1  (cytosol)
   Genes: 1600_._16_._peg_._1118

126. ATP:nucleoside-phosphate phosphotransferase (rxn05814_c), EC 2.7.4.4
   ATP + Nucleoside phosphate <=> ADP + NDP  (cytosol)
   Genes: 1600_._16_._peg_._1113

127. CDP-diacylglycerol synthetase (n-C14:1) (rxn08308_c), EC 2.7.7.41
   CTP + 1,2-ditetradec-7-enoyl-sn-glycerol 3-phosphate <=> PPi + H+ + CDP-1,2-ditetradec-7-enoylglycerol  (cytosol)
   Genes: 1600_._16_._peg_._426

128. rxn03185 (rxn03185_c), EC 2.4.99.8
   CMP-N-acetylneuraminate + GD1a <=> CMP + H+ + GT1b  (cytosol)
   Genes: 1600_._16_._peg_._1118

129. ATP:sedoheptulose 1-phosphotransferase (rxn02703_c), EC 2.7.1.3
   ATP + Volemulose <=> ADP + Sedoheptulose 1-phosphate  (cytosol)
   Genes: 1600_._16_._peg_._1372

130. reduced-riboflavin:NAD+ oxidoreductase (rxn08521_c), EC 1.5.1.30, 1.5.1.41
   NADH + 2 H+ + Riboflavin <=> NAD + Reduced riboflavin  (cytosol)
   Genes: 1600_._16_._peg_._1121

131. isotetradecanoyl-phosphatidate cytidylyltransferase (rxn10222_c), EC 2.7.7.41
   CTP + 1,2-diisotetradecanoyl-sn-glycerol 3-phosphate <=> PPi + H+ + CDP-1,2-diisotetradecanoylglycerol  (cytosol)
   Genes: 1600_._16_._peg_._426

132. lactate oxidation (rxn08792_c), EC 1.1.2.3
   L-Lactate + Ubiquinone-8 => Pyruvate + Ubiquinol-8  (cytosol)
   Genes: 1600_._16_._peg_._293 or 1600_._16_._peg_._544

133. Biuret amidohydrolase (rxn03848_c), EC 3.5.1.84
   H2O + H+ + Biuret <=> CO2 + NH3 + Urea  (cytosol)
   Genes: 1600_._16_._peg_._282

134. 14-methyl-trans-pentadec-2-enoyl-ACP:NAD+ oxidoreductase (A-specific) (rxn05450_c), EC 1.3.1.0
   NADH + H+ + 14-methyl-trans-pentadec-2-enoyl-ACP => NAD + 14-methyl-pentadecanoyl-ACP  (cytosol)
   Genes: 1600_._16_._peg_._517

135. Taurodeoxycholate amidohydrolase (rxn03095_c), EC 3.5.1.24
   H2O + Taurodeoxycholate <=> Taurine + Deoxycholate  (cytosol)
   Genes: 1600_._16_._peg_._13

136. Glycodeoxycholate amidohydrolase (rxn03094_c), EC 3.5.1.24
   H2O + Glycodeoxycholate <=> Glycine + Deoxycholate  (cytosol)
   Genes: 1600_._16_._peg_._13

137. Undecaprenyl-diphospho-N-acetylmuramoyl-(N-acetylglucosamine)- (rxn03406_c), EC 6.3.1.2
   ATP + NH3 + Undecaprenyl-diphospho-N-acetylmuramoyl-(N-acetylglucosamine)-L-alanyl-D-glutamyl-L-lysyl-D-alanyl-D-alanine => ADP + Phosphate + H+ + Undecaprenyl-diphospho-N-acetylmuramoyl-(N-acetylglucosamine)-L-alanyl-D-glutaminyl-L-lysyl-D-alanyl-D-alanine  (cytosol)
   Genes: 1600_._16_._peg_._1150

138. 10-methyl-trans-undec-2-enoyl-ACP:NAD+ oxidoreductase (A-specific) (rxn05448_c), EC 1.3.1.0
   NADH + H+ + 10-methyl-trans-undec-2-enoyl-ACP => NAD + 10-methyl-undecanoyl-ACP  (cytosol)
   Genes: 1600_._16_._peg_._517

139. 10-methyl-undecanoyl-ACP:malonyl-[acyl-carrier-protein] C-acyltransferase (decarboxylating) (rxn05425_c), EC 2.3.1.0
   Malonyl-acyl-carrierprotein- + 10-methyl-undecanoyl-ACP => CO2 + ACP + 12-methyl-3-oxo-tridecanoyl-ACP  (cytosol)
   Genes: 1600_._16_._peg_._1223 and 1600_._16_._peg_._1227

140. 6-methyl-trans-hept-2-enoyl-ACP:NAD+ oxidoreductase (A-specific) (rxn05446_c), EC 1.3.1.0
   NADH + H+ + 6-methyl-trans-hept-2-enoyl-ACP => NAD + 6-methyl-heptanoyl-ACP  (cytosol)
   Genes: 1600_._16_._peg_._517

141. 6-methyl-heptanoyl-ACP:malonyl-[acyl-carrier-protein] C-acyltransferase (decarboxylating) (rxn05417_c), EC 2.3.1.0
   Malonyl-acyl-carrierprotein- + 6-methyl-heptanoyl-ACP => CO2 + ACP + 8-methyl-3-oxo-nonanoyl-ACP  (cytosol)
   Genes: 1600_._16_._peg_._1223 and 1600_._16_._peg_._1227

142. guanylate kinase (GMP:dATP) (rxn09562_c)
   H+ + dATP + GMP <=> GDP + dADP  (cytosol)
   Genes: 1600_._16_._peg_._1113

143. RNA transcription (rxn13784_c)
   => RNA transcription  (cytosol)
   Genes: (1600_._16_._peg_._1014 or 1600_._16_._peg_._1015 or 1600_._16_._peg_._560) and (1600_._16_._peg_._1182 or 1600_._16_._peg_._1183 or 1600_._16_._peg_._561) and 1600_._16_._peg_._1047 and 1600_._16_._peg_._1322 and 1600_._16_._peg_._559 and 1600_._16_._peg_._562 and 1600_._16_._peg_._730 and 1600_._16_._peg_._773 and 1600_._16_._peg_._967

144. CDP-diacylglycerol synthetase (n-C12:0) (rxn08306_c), EC 2.7.7.41
   CTP + 1,2-didodecanoyl-sn-glycerol 3-phosphate <=> PPi + H+ + CDP-1,2-didodecanoylglycerol  (cytosol)
   Genes: 1600_._16_._peg_._426

145. Acetyl-CoA:maltose O-acetyltransferase (rxn01133_c), EC 2.3.1.79
   Acetyl-CoA + Maltose => CoA + Acetyl-maltose  (cytosol)
   Genes: 1600_._16_._peg_._629

146. isotetradecanoyl-lipoteichoic acid synthesis (n=24), linked, unsubstituted (rxn10294_c), EC 2.7.8.12
   24 CDPglycerol + Diglucosyl-1,2 diisotetradecanoylglycerol <=> 24 CMP + 24 H+ + Isotetradecanoyllipoteichoic acid (n=24), linked, unsubstituted  (cytosol)
   Genes: 1600_._16_._peg_._18

147. isotetradecanoyl-lipoteichoic acid synthesis (n=24), unlinked, D-alanine substituted (rxn10321_c)
   24 ATP + 24 D-Alanine + Isotetradecanoyllipoteichoic acid (n=24), linked, unsubstituted => 24 PPi + 24 AMP + 48 H+ + Isotetradecanoyllipoteichoic acid (n=24), linked, D-alanine substituted  (cytosol)
   Genes: 1600_._16_._peg_._460

148. Protein biosynthesis (rxn13782_c)
   => Protein biosynthesis  (cytosol)
   Genes: (1600_._16_._peg_._1053 or 1600_._16_._peg_._1054) and (1600_._16_._peg_._1158 or 1600_._16_._peg_._76) and (1600_._16_._peg_._117 or 1600_._16_._peg_._367) and (1600_._16_._peg_._118 or 1600_._16_._peg_._119) and (1600_._16_._peg_._1290 or 1600_._16_._peg_._712) and (1600_._16_._peg_._555 or 1600_._16_._peg_._556) and (1600_._16_._peg_._921 or 1600_._16_._peg_._996) and (1600_._16_._peg_._932 or 1600_._16_._peg_._933) and 1600_._16_._peg_._1012 and 1600_._16_._peg_._1017 and 1600_._16_._peg_._1018 and 1600_._16_._peg_._1020 and 1600_._16_._peg_._1021 and 1600_._16_._peg_._1022 and 1600_._16_._peg_._1023 and 1600_._16_._peg_._1024 and 1600_._16_._peg_._1025 and 1600_._16_._peg_._1026 and 1600_._16_._peg_._1027 and 1600_._16_._peg_._1028 and 1600_._16_._peg_._1029 and 1600_._16_._peg_._1030 and 1600_._16_._peg_._1031 and 1600_._16_._peg_._1032 and 1600_._16_._peg_._1033 and 1600_._16_._peg_._1034 and 1600_._16_._peg_._1035 and 1600_._16_._peg_._1036 and 1600_._16_._peg_._1037 and 1600_._16_._peg_._1038 and 1600_._16_._peg_._1039 and 1600_._16_._peg_._1040 and 1600_._16_._peg_._1044 and 1600_._16_._peg_._1045 and 1600_._16_._peg_._1046 and 1600_._16_._peg_._1048 and 1600_._16_._peg_._1055 and 1600_._16_._peg_._1125 and 1600_._16_._peg_._1126 and 1600_._16_._peg_._1286 and 1600_._16_._peg_._1291 and 1600_._16_._peg_._1317 and 1600_._16_._peg_._1325 and 1600_._16_._peg_._1327 and 1600_._16_._peg_._1336 and 1600_._16_._peg_._165 and 1600_._16_._peg_._243 and 1600_._16_._peg_._251 and 1600_._16_._peg_._252 and 1600_._16_._peg_._253 and 1600_._16_._peg_._295 and 1600_._16_._peg_._296 and 1600_._16_._peg_._368 and 1600_._16_._peg_._373 and 1600_._16_._peg_._431 and 1600_._16_._peg_._527 and 1600_._16_._peg_._551 and 1600_._16_._peg_._595 and 1600_._16_._peg_._652 and 1600_._16_._peg_._653 and 1600_._16_._peg_._673 and 1600_._16_._peg_._723 and 1600_._16_._peg_._866 and 1600_._16_._peg_._868 and 1600_._16_._peg_._869 and 1600_._16_._peg_._886 and 1600_._16_._peg_._968 and 1600_._16_._peg_._976 and 1600_._16_._peg_._978 and 1600_._16_._peg_._98

149. D-Mannitol-1-phosphate:NAD+ 5-oxidoreductase (rxn00546_c), EC 1.1.1.17
   NAD + D-mannitol-1-phosphate <=> NADH + H+ + D-fructose-6-phosphate  (cytosol)
   Genes: 1600_._16_._peg_._22 or 1600_._16_._peg_._22

150. ITP:D-fructose-6-phosphate 1-phosphotransferase (rxn00557_c), EC 2.7.1.11
   ITP + D-fructose-6-phosphate <=> H+ + IDP + D-fructose-1,6-bisphosphate  (cytosol)
   Genes: 1600_._16_._peg_._278 or 1600_._16_._peg_._279

151. UTP:D-fructose-6-phosphate 1-phosphotransferase (rxn00556_c), EC 2.7.1.11
   UTP + D-fructose-6-phosphate <=> UDP + H+ + D-fructose-1,6-bisphosphate  (cytosol)
   Genes: 1600_._16_._peg_._278 or 1600_._16_._peg_._279

152. ADP:D-fructose-6-phosphate 1-phosphotransferase (rxn04043_c), EC 2.7.1.146
   ADP + D-fructose-6-phosphate <=> AMP + 2 H+ + D-fructose-1,6-bisphosphate  (cytosol)
   Genes: 1600_._16_._peg_._1237

153. CTP:D-fructose-6-phosphate 1-phosphotransferase (rxn00554_c), EC 2.7.1.11
   CTP + D-fructose-6-phosphate <=> H+ + CDP + D-fructose-1,6-bisphosphate  (cytosol)
   Genes: 1600_._16_._peg_._278 or 1600_._16_._peg_._279

154. D-mannose-6-phosphate aldose-ketose-isomerase (rxn00559_c), EC 5.3.1.8
   D-mannose-6-phosphate <=> D-fructose-6-phosphate  (cytosol)
   Genes: 1600_._16_._peg_._605

155. D-glucose-6-phosphate aldose-ketose-isomerase (rxn00558_c), EC 5.3.1.9
   D-glucose-6-phosphate <=> D-fructose-6-phosphate  (cytosol)
   Genes: 1600_._16_._peg_._1245

156. CDP-diacylglycerol synthetase (n-C16:1) (rxn08310_c), EC 2.7.7.41
   CTP + 1,2-dihexadec-9-enoyl-sn-glycerol 3-phosphate <=> PPi + H+ + CDP-1,2-dihexadec-9-enoylglycerol  (cytosol)
   Genes: 1600_._16_._peg_._426

157. anteisopentadecanoyl-phosphatidate cytidylyltransferase (rxn10224_c), EC 2.7.7.41
   CTP + 1,2-dianteisopentadecanoyl-sn-glycerol 3-phosphate <=> PPi + H+ + CDP-1,2-dianteisopentadecanoylglycerol  (cytosol)
   Genes: 1600_._16_._peg_._426

158. Arbutin 6-phosphate glucohydrolase (rxn08025_c), EC 3.2.1.86
   H2O + Arbutin-6P <=> D-glucose-6-phosphate + Quinol  (cytosol)
   Genes: 1600_._16_._peg_._1069 or 1600_._16_._peg_._1077 or 1600_._16_._peg_._1212 or 1600_._16_._peg_._178 or 1600_._16_._peg_._779 or 1600_._16_._peg_._958 or 1600_._16_._peg_._959

159. O-Acylcarnitine acylhydrolase (rxn06062_c), EC 3.1.1.28
   H2O + O-Acylcarnitine <=> Carboxylic acid + H+ + Carnitine  (cytosol)
   Genes: 1600_._16_._peg_._585

160. 6-phospho-beta-glucosidase (rxn09992_c)
   H2O + Salicin-6P => D-glucose-6-phosphate + Saligenin  (cytosol)
   Genes: 1600_._16_._peg_._1069 or 1600_._16_._peg_._1077 or 1600_._16_._peg_._1212 or 1600_._16_._peg_._178 or 1600_._16_._peg_._779 or 1600_._16_._peg_._958 or 1600_._16_._peg_._959

161. ATP:erythritol 4-phosphotransferase (rxn01754_c), EC 2.7.1.27
   ATP + Phycite <=> ADP + D-Erythritol 4-phosphate  (cytosol)
   Genes: 1600_._16_._peg_._916

162. 3-Oxooctodecanoyl-ACP:malonyl-[acyl-carrier-protein] C-acyltransferase (decarboxylating) (rxn05460_c), EC 2.3.1.0
   hexadecanoyl-acp + Malonyl-acyl-carrierprotein- => CO2 + ACP + 3-Oxooctodecanoyl-ACP  (cytosol)
   Genes: 1600_._16_._peg_._1223 and 1600_._16_._peg_._1227

163. rxn04132 (rxn04132_c)
   H2O + 5-Hydroxyisourate => CO2 + H+ + (R)-Allantoin  (cytosol)

164. anteisopentadecanoyl-lipoteichoic acid synthesis (n=24), linked, unsubstituted (rxn10296_c), EC 2.7.8.12
   24 CDPglycerol + Diglucosyl-1,2 dianteisopentadecanoylglycerol <=> 24 CMP + 24 H+ + Anteisopentadecanoyllipoteichoic acid (n=24), linked, unsubstituted  (cytosol)
   Genes: 1600_._16_._peg_._18

165. anteisopentadecanoyl-lipoteichoic acid synthesis (n=24), unlinked, D-alanine substituted (rxn10323_c)
   24 ATP + 24 D-Alanine + Anteisopentadecanoyllipoteichoic acid (n=24), linked, unsubstituted => 24 PPi + 24 AMP + 47 H+ + Anteisopentadecanoyllipoteichoic acid (n=24), linked, D-alanine substituted  (cytosol)
   Genes: 1600_._16_._peg_._460

166. ATP:protein-L-histidine N(pi)-phosphotransferase (rxn06197_c), EC 2.7.13.1
   ATP + Protein histidine <=> ADP + H+ + Protein N-pros-phosphohistidine  (cytosol)
   Genes: 1600_._16_._peg_._1078

167. ATP:L-glutamate 1-phosphotransferase (rxn00181_c), EC 2.7.2.13
   ATP + L-Glutamate + H+ <=> ADP + L-Glutamyl 1-phosphate  (cytosol)
   Genes: 1600_._16_._peg_._484

168. CDP-diacylglycerol synthetase (n-C18:1) (rxn08312_c), EC 2.7.7.41
   CTP + 1,2-dioctadec-11-enoyl-sn-glycerol 3-phosphate <=> PPi + H+ + CDP-1,2-dioctadec-11-enoylglycerol  (cytosol)
   Genes: 1600_._16_._peg_._426

169. rxn06750 (rxn06750_c), EC 2.4.99.8
   CMP-N-acetylneuraminate + GM2 <=> CMP + H+ + GD2  (cytosol)
   Genes: 1600_._16_._peg_._1118

170. CDP-diacylglycerol synthetase (n-C16:0) (rxn08309_c), EC 2.7.7.41
   CTP + 1,2-dihexadecanoyl-sn-glycerol 3-phosphate <=> PPi + H+ + CDP-1,2-dihexadecanoylglycerol  (cytosol)
   Genes: 1600_._16_._peg_._426

171. 4-methyl-trans-pent-2-enoyl-ACP:NAD+ oxidoreductase (A-specific) (rxn05445_c), EC 1.3.1.0
   NADH + H+ + 4-methyl-trans-pent-2-enoyl-ACP => NAD + 4-methyl-pentanoyl-ACP  (cytosol)
   Genes: 1600_._16_._peg_._517

172. 4-methyl-pentanoyl-ACP:malonyl-[acyl-carrier-protein] C-acyltransferase (decarboxylating) (rxn05413_c), EC 2.3.1.0
   Malonyl-acyl-carrierprotein- + 4-methyl-pentanoyl-ACP => CO2 + ACP + 6-methyl-3-oxo-heptanoyl-ACP  (cytosol)
   Genes: 1600_._16_._peg_._1223 and 1600_._16_._peg_._1227

173. 12-methyl-trans-tridec-2-enoyl-ACP:NAD+ oxidoreductase (A-specific) (rxn05449_c), EC 1.3.1.0
   NADH + H+ + 12-methyl-trans-tridec-2-enoyl-ACP => NAD + 12-methyl-tridecanoyl-ACP  (cytosol)
   Genes: 1600_._16_._peg_._517

174. 12-methyl-tridecanoyl-ACP:malonyl-[acyl-carrier-protein] C-acyltransferase (decarboxylating) (rxn05429_c), EC 2.3.1.0
   Malonyl-acyl-carrierprotein- + 12-methyl-tridecanoyl-ACP => CO2 + ACP + 14-methyl-3-oxo-pentadecanoyl-ACP  (cytosol)
   Genes: 1600_._16_._peg_._1223 and 1600_._16_._peg_._1227

175. [Protein]-L-serine epimerase (rxn06870_c), EC 5.1.1.16
   Protein serine <=> [Protein]-D-serine  (cytosol)
   Genes: 1600_._16_._peg_._1166

176. isopentadecanoyl-lipoteichoic acid synthesis (n=24), linked, unsubstituted (rxn10295_c), EC 2.7.8.12
   24 CDPglycerol + Diglucosyl-1,2 diisopentadecanoylglycerol <=> 24 CMP + 24 H+ + Isopentadecanoyllipoteichoic acid (n=24), linked, unsubstituted  (cytosol)
   Genes: 1600_._16_._peg_._18

177. isopentadecanoyl-lipoteichoic acid synthesis (n=24), unlinked, D-alanine substituted (rxn10322_c)
   24 ATP + 24 D-Alanine + Isopentadecanoyllipoteichoic acid (n=24), linked, unsubstituted => 24 PPi + 24 AMP + 48 H+ + Isopentadecanoyllipoteichoic acid (n=24), linked, D-alanine substituted  (cytosol)
   Genes: 1600_._16_._peg_._460

178. CMP-N-acetylneuraminate:alpha-N-acetylneuraminyl-2,3-beta-D-galactoside alpha-2,8-N-acetylneuraminyltransferase (rxn06728_c), EC 2.4.99.8
   CMP-N-acetylneuraminate + alpha-N-Acetylneuraminyl-2,3-beta-D-galactosyl-R <=> CMP + H+ + alpha-N-Acetylneuraminyl-2,8-alpha-N-acetylneuraminyl-2,3-beta-D- galactosyl-R  (cytosol)
   Genes: 1600_._16_._peg_._1118

179. Lysolecithin 2,3-acylmutase (rxn02391_c), EC 5.4.1.1
   3-Lysolecithin <=> 2-Lysolecithin  (cytosol)
   Genes: 1600_._16_._peg_._821

180. isopentadecanoyl-phosphatidate cytidylyltransferase (rxn10223_c), EC 2.7.7.41
   CTP + 1,2-diisopentadecanoyl-sn-glycerol 3-phosphate <=> PPi + H+ + CDP-1,2-diisopentadecanoylglycerol  (cytosol)
   Genes: 1600_._16_._peg_._426

181. 6-phospho-beta-D-glucosyl-(1->4)-D-glucose 6-phosphoglucohydrolase (rxn00608_c), EC 3.2.1.86
   H2O + cellobiose 6-phoshate => D-Glucose + D-glucose-6-phosphate  (cytosol)
   Genes: (1600_._16_._peg_._1069 or 1600_._16_._peg_._1077 or 1600_._16_._peg_._1212 or 1600_._16_._peg_._178 or 1600_._16_._peg_._779 or 1600_._16_._peg_._958 or 1600_._16_._peg_._959) or (1600_._16_._peg_._1069 or 1600_._16_._peg_._1077 or 1600_._16_._peg_._1212 or 1600_._16_._peg_._178 or 1600_._16_._peg_._779 or 1600_._16_._peg_._958 or 1600_._16_._peg_._959)

182. D-glucose aldose-ketose-isomerase (rxn00223_c), EC 5.3.1.5
   D-Glucose <=> D-Fructose  (cytosol)
   Genes: 1600_._16_._peg_._1245

183. 8-methyl-trans-non-2-enoyl-ACP:NAD+ oxidoreductase (A-specific) (rxn05447_c), EC 1.3.1.0
   NADH + H+ + 8-methyl-trans-non-2-enoyl-ACP => NAD + 8-methyl-nonanoyl-ACP  (cytosol)
   Genes: 1600_._16_._peg_._517

184. 8-methyl-nonanoyl-ACP:malonyl-[acyl-carrier-protein] C-acyltransferase (decarboxylating) (rxn05421_c), EC 2.3.1.0
   Malonyl-acyl-carrierprotein- + 8-methyl-nonanoyl-ACP => CO2 + ACP + 10-methyl-3-oxo-undecanoyl-ACP  (cytosol)
   Genes: 1600_._16_._peg_._1223 and 1600_._16_._peg_._1227

185. myristoyl-lipoteichoic acid synthesis (n=24), linked, unsubstituted (rxn10290_c), EC 2.7.8.12
   24 CDPglycerol + Diglucosyl-1,2 dimyristoylglycerol <=> 24 CMP + 24 H+ + Myristoyllipoteichoic acid (n=24), linked, unsubstituted  (cytosol)
   Genes: 1600_._16_._peg_._18

186. myristoyl-lipoteichoic acid synthesis (n=24), unlinked, D-alanine substituted (rxn10317_c)
   24 ATP + 24 D-Alanine + Myristoyllipoteichoic acid (n=24), linked, unsubstituted => 24 PPi + 24 AMP + 50 H+ + Myristoyllipoteichoic acid (n=24), linked, D-alanine substituted  (cytosol)
   Genes: 1600_._16_._peg_._460

187. Undecaprenyl-diphospho-N-acetylmuramoyl-(N-acetylglucosamine)- (rxn03409_c), EC 6.3.1.2
   ATP + NH3 + Undecaprenyl-diphospho-N-acetylmuramoyl--N-acetylglucosamine-L-ala-D-glu-meso-2-6-diaminopimeloyl-D-ala-D-ala => ADP + Phosphate + H+ + Undecaprenyl-diphospho-N-acetylmuramoyl-(N-acetylglucosamine)-L-alanyl-D-glutaminyl-meso-2,6-diaminopimeloyl-D-alanyl-D-alanine  (cytosol)
   Genes: 1600_._16_._peg_._1150

188. CDP-glycerol:poly(glycerophosphate) glycerophosphotransferase (rxn10192_c), EC 2.7.8.12
   45 CDPglycerol + N-Acetyl-beta-D-mannosaminyl-1,4-N-acetyl-D- glucosaminyldiphosphoundecaprenol <=> 45 CMP + 45 H+ + Prenol-45n teichoic acid  (cytosol)
   Genes: 1600_._16_._peg_._18 and 1600_._16_._peg_._18

189. D-alanine-poly(phosphoribitol) ligase (rxn10191_c), EC 6.1.1.13
   45 ATP + 45 D-Alanine + Prenol-45n teichoic acid => 45 PPi + 45 AMP + 90 H+ + Prenol-45n teichoic acid-alanine substituted  (cytosol)
   Genes: 1600_._16_._peg_._460 and 1600_._16_._peg_._462

190. Poly(glycerol-phosphate) alpha-glucosyltransferase (rxn10193_c), EC 2.4.1.52
   45 UDP-glucose + Prenol-45n teichoic acid => 45 UDP + Prenol-45n teichoic acid-glucose substituted  (cytosol)

191. adenylate kinase (Inorganic triphosphate) (rxn10052_c)
   AMP + Triphosphate <=> ADP + PPi  (cytosol)
   Genes: 1600_._16_._peg_._1042

192. rxn04133 (rxn04133_c)
   H2O + 5-Hydroxyisourate => CO2 + H+ + Allantoin  (cytosol)

193. palmitoyl-lipoteichoic acid synthesis (n=24), linked, unsubstituted (rxn10289_c), EC 2.7.8.12
   24 CDPglycerol + Diglucosyl-1,2 dipalmitoylglycerol <=> 24 CMP + 24 H+ + Palmitoyllipoteichoic acid (n=24), linked, unsubstituted  (cytosol)
   Genes: 1600_._16_._peg_._18

194. palmitoyl-lipoteichoic acid synthesis (n=24), unlinked, D-alanine substituted (rxn10316_c)
   24 ATP + 24 D-Alanine + Palmitoyllipoteichoic acid (n=24), linked, unsubstituted => 24 PPi + 24 AMP + 48 H+ + Palmitoyllipoteichoic acid (n=24), linked, D-alanine substituted  (cytosol)
   Genes: 1600_._16_._peg_._460

195. hydrogen peroxide reductase (thioredoxin) (rxn09296_c), EC 1.11.1.-
   H2O2 + trdrd => 2 H2O + trdox  (cytosol)
   Genes: Thioredoxin

196. trans-Octodec-2-enoyl-ACP:NAD+ oxidoreductase (A-specific) (rxn05464_c), EC 1.3.1.0
   NADH + H+ + trans-Octodec-2-enoyl-ACP => NAD + Octodecanoyl-ACP  (cytosol)
   Genes: 1600_._16_._peg_._517

197. rxn06759 (rxn06759_c), EC 2.4.99.8
   CMP-N-acetylneuraminate + GM1 <=> CMP + H+ + GD1b  (cytosol)
   Genes: 1600_._16_._peg_._1118

198. CDP-diacylglycerol synthetase (n-C14:0) (rxn08307_c), EC 2.7.7.41
   CTP + 1,2-ditetradecanoyl-sn-glycerol 3-phosphate <=> PPi + H+ + CDP-1,2-ditetradecanoylglycerol  (cytosol)
   Genes: 1600_._16_._peg_._426

199. Lysophospholipase L1 (2-acylglycerophosphoglycerol, n-C18:0) (periplasm) (rxn08815_c), EC 3.1.1.5
   H+ + ocdca + Glycerophosphoglycerol => H2O + 1-Acyl-sn-glycero-3-phosphoglycerol octadecanoyl  (cytosol)

200. Phospholipase A2 (phosphatidylglycerol, n-C18:0) (periplasm) (rxn09163_c), EC 3.1.1.4
   H+ + ocdca + 1-Acyl-sn-glycero-3-phosphoglycerol octadecanoyl => H2O + Phosphatidylglycerol dioctadecanoyl  (cytosol)

201. stearoyl-cardiolipin synthase (rxn10336_c)
   2 Phosphatidylglycerol dioctadecanoyl => Glycerol + Stearoylcardiolipin (B. subtilis)  (cytosol)

202. methionyl aminopeptidase (rxn12644_c)
   H2O + ala-L-Thr-L => L-Alanine + L-Threonine  (cytosol)

203. 2-octaprenylphenol hydroxylase (rxn12225_c)
   O2 + 2 2-Octaprenylphenol => 2 2-Octaprenyl-6-hydroxyphenol  (cytosol)

204. 2-octaprenyl-6-methoxyphenol hydroxylase (rxn12224_c)
   O2 + 2-Octaprenyl-6-methoxyphenol => H2O + 2-Octaprenyl-6-methoxy-1,4-benzoquinone  (cytosol)

205. aminopeptidase (rxn12643_c), EC 3.4.13.18
   H2O + Ala-Leu => L-Alanine + L-Leucine  (cytosol)

206. TECA4S (rxn10197_c)
   H2O + 30 UDP-glucose + 30 UDP-N-acetyl-D-galactosamine => 30 UDP + 30 H+ + 30 UMP + tcam  (cytosol)

207. Gly-Leu aminopeptidase (rxn12845_c), EC 3.4.11.2
   H2O + Gly-Leu => Glycine + L-Leucine  (cytosol)

208. methionyl aminopeptidase (rxn12638_c)
   H2O + gly-pro-L => Glycine + L-Proline  (cytosol)

209. aminopeptidase (rxn12637_c), EC 3.4.13.18
   H2O + gly-asp-L => Glycine + L-Aspartate  (cytosol)

210. trans-hexaprenyltranstransferase (rxn03891_c), EC 2.5.1.-, 2.5.1.30
   Isopentenyldiphosphate + all-trans-Hexaprenyl diphosphate => PPi + H+ + all-trans-Heptaprenyl diphosphate  (cytosol)

211. rxn12008 (rxn12008_c), EC 2.5.1.-
   Isopentenyldiphosphate + all-trans-Heptaprenyl diphosphate => PPi + H+ + Farnesylfarnesylgeraniol  (cytosol)

212. Lysophospholipase L2 (2-acylglycerophosphoethanolamine, n-C18:0) (rxn08843_c), EC 3.1.1.5
   H+ + Glycerophosphoethanolamine + ocdca => H2O + 2-Acyl-sn-glycero-3-phosphoethanolamine (n-C18:0)  (cytosol)

213. Phospholipase A1 (phosphatidylethanolamine, n-C18:0) (periplasm) (rxn09135_c), EC 3.1.1.32
   H+ + ocdca + 2-Acyl-sn-glycero-3-phosphoethanolamine (n-C18:0) => H2O + phosphatidylethanolamine dioctadecanoyl  (cytosol)

214. aminopeptidase (rxn12642_c), EC 3.4.13.18
   H2O + Ala-His => L-Alanine + L-Histidine  (cytosol)

215. NAD kinase (dTTP) (rxn10060_c), EC 2.7.1.23
   NADP + H+ + dTDP => NAD + TTP  (cytosol)

216. Gly-Phe aminopeptidase (rxn12846_c), EC 3.4.11.2
   H2O + Gly-Phe => Glycine + L-Phenylalanine  (cytosol)

217. Gly-Try aminopeptidase (rxn12847_c), EC 3.4.11.2
   H2O + Gly-Tyr => Glycine + L-Tyrosine  (cytosol)

218. thiazole phosphate synthesis (rxn09310_c)
   ATP + L-Tyrosine + L-Cysteine + 1-deoxy-D-xylulose5-phosphate => H2O + CO2 + PPi + AMP + L-Alanine + 2 H+ + 4-Methyl-5--2-phosphoethyl-thiazole + 4-Hydroxy-benzylalcohol  (cytosol)
   Genes: 1600_._16_._peg_._901

219. biotin-carboxyl-carrier-protein:carbon-dioxide ligase (ADP-forming) (rxn06672_c), EC 6.3.4.14
   ATP + H2CO3 + Holo-[carboxylase] <=> ADP + Phosphate + H+ + Carboxybiotin-carboxyl-carrier protein  (cytosol)
   Genes: 1600_._16_._peg_._1220 and 1600_._16_._peg_._515

220. Acetyl-CoA:carbon-dioxide ligase (ADP-forming) (rxn06673_c), EC 6.4.1.2
   Acetyl-CoA + Carboxybiotin-carboxyl-carrier protein => Malonyl-CoA + Holo-[carboxylase]  (cytosol)
   Genes: 1600_._16_._peg_._519

221. L-Lactate dehydrogenase (menaquinone) (rxn08793_c), EC 1.1.2.3
   L-Lactate + Menaquinone 8 => Pyruvate + Menaquinol 8  (cytosol)
   Genes: 1600_._16_._peg_._293 or 1600_._16_._peg_._544

222. S-adenosylmethione:2-demthylmenaquinone methyltransferase (menaquinone 7) (rxn13661_c)
   S-Adenosyl-homocysteine + H+ + Menaquinone 7 => S-Adenosyl-L-methionine + 2dmmq7  (cytosol)

223. S-adenosylmethione:2-demethylmenaquinone methyltransferase (rxn10094_c)
   S-Adenosyl-L-methionine + 2-Demethylmenaquinone 8 => S-Adenosyl-homocysteine + H+ + Menaquinone 8  (cytosol)

224. 1,4-dihydroxy-2-naphthoate octaprenyltransferase (rxn05267_c)
   NADH + CO2 + PPi + H+ + 2dmmq7 => NAD + 1-4-Dihydroxy-2-naphthoate + all-trans-Heptaprenyl diphosphate  (cytosol)